Glutamate metabolism in Streptococcus mutans 14D
Subsystem of AGORA2 Streptococcus mutans 14D, a genome-scale metabolic model of Streptococcus mutans 14D, version 2.01. It holds 8 reactions and 13 genes.

1. D-Glutamate hydro-lyase (cyclizing)
   D-Glutamate ⇌ 5-Oxo-D-proline + H2O  (cytosol)
   Genes: SMU92_RS08200 or WP_002287371.1

2. glutamate racemase, EC 5.1.1.3
   D-Glutamate ⇌ L-glutamate  (cytosol)
   Genes: 857113.3.186.peg

3. L-Alanine Transaminase, EC 2.6.1.2
   2-Oxoglutarate + L-alanine ⇌ L-glutamate + Pyruvate  (cytosol)
   Genes: 857113.3.1245.peg

4. ATP:L-glutamate 1-phosphotransferase
   ATP + L-glutamate + H+ ⇌ ADP + L-Glutamyl 1-phosphate  (cytosol)
   Genes: SMU92_RS02440 or WP_002292672.1

5. Glutamine Synthetase, EC 6.3.1.2
   ATP + L-glutamate + Ammonium → ADP + L-glutamine + H+ + phosphate  (cytosol)
   Genes: 857113.3.1424_18.peg

6. L-Glutamate:NADP+ oxidoreductase (transaminating), EC 1.4.1.13
   2 L-glutamate + NADP+ ⇌ 2-Oxoglutarate + L-glutamine + H+ + NADPH  (cytosol)
   Genes: unknown gene and (SMU92_RS02465 or SMU92_RS02460 or SMU92_RS00640)

7. glutamate dehydrogenase (NADP), EC 1.4.1.4
   L-glutamate + H2O + NADP+ ⇌ 2-Oxoglutarate + H+ + NADPH + Ammonium  (cytosol)
   Genes: 857113.3.1470_8.peg

8. glutamate synthase (NADH2), EC 1.4.1.13
   2-Oxoglutarate + L-glutamine + H+ + NADH → 2 L-glutamate + NAD+  (cytosol)
   Genes: 857113.3.1422_1.peg or 857113.3.1423_1.peg